D-Glutamine and D-glutamate metabolism in Lysinibacillus fusiformis
Subsystem of KBase model GCF_000724775.3, a genome-scale metabolic model of Lysinibacillus fusiformis. It holds 3 reactions and 3 genes.
The model file names no subsystems; reactions are grouped by the subsystem or pathway that their identifiers have in BiGG, VMH, KEGG or MetaCyc, so a group may be only a fragment of its pathway.

1. UDP-N-acetylmuramate:L-alanine ligase (ADP-forming), EC 6.3.2.8
   ATP + L-Alanine + UDP-MurNAc => ADP + Phosphate + H+ + UDP-N-acetylmuramoyl-L-alanine  (cytosol)
   Genes: murC [HR49_RS06120]
   KEGG R03193

2. UDP-N-acetylmuramoyl-L-alanine:D-glutamate ligase(ADP-forming), EC 6.3.2.9
   ATP + D-Glutamate + UDP-N-acetylmuramoyl-L-alanine => ADP + Phosphate + H+ + UDP-N-acetylmuramoyl-L-alanyl-D-glutamate  (cytosol)
   Genes: murD [HR49_RS19035]
   KEGG R02783

3. glutamate racemase, EC 5.1.1.3
   L-Glutamate <=> D-Glutamate  (cytosol)
   Genes: racE [HR49_RS06750]
   KEGG R00260

Genes: murC, murD, racE